Genome-scale model of Yarrowia lipolytica W29 (yhong075-sketch/iyali26_gem): Riboflavin metabolism
Organism: Yarrowia lipolytica
11 reactions and 15 genes.

reaction | equation | compartment | EC | gene rule | PMID
R34: 3,4-dihydroxy-2-butanone-4-phosphate synthase | D-ribulose 5-phosphate => formate + 2-hydroxy-3-oxobutyl phosphate | cytoplasm | 4.1.99.12 | YALI1_B12042g | -
R699: riboflavin synthase | 2-hydroxy-3-oxobutyl phosphate + 5-amino-6-(D-ribitylamino)uracil => 2 H2O + phosphate + 6,7-dimethyl-8-(1-D-ribityl)lumazine | cytoplasm | 2.5.1.78 | YALI1_A12284g | -
R700: riboflavin synthase | 2 6,7-dimethyl-8-(1-D-ribityl)lumazine => riboflavin + 5-amino-6-(D-ribitylamino)uracil | cytoplasm | 2.5.1.9 | YALI1_C01520g | -
R697: riboflavin kinase | ATP + riboflavin => ADP + FMN | cytoplasm | 2.7.1.26 | COBRAProtein603 | -
R306: FMN adenylyltransferase | ATP + FMN => diphosphate + FAD | cytoplasm | 2.7.7.2 | YALI1_D33889g | -
R94: acid phosphatase (secreted) | FMN + H2O => phosphate + riboflavin | extracellular | 3.1.3.2 | YALI1_C09285g or (YALI1_A12688g and COBRAProtein92 and YALI1_E38701g and COBRAProtein94 and YALI1_F30289g and YALI1_F33143g) | -
R378: GTP cyclohydrolase II | 3 H2O + GTP => 2 H+_p+1 + formate + 2,5-diamino-4-hydroxy-6-(5-phosphoribosylamino)pyrimidine + diphosphate | cytoplasm | 3.5.4.25 | YALI1_E02885g | -
R11: 2,5-diamino-6-ribitylamino-4(3H)-pyrimidinone 5'-phosphate deaminase | H+_p+1 + H2O + 2,5-diamino-6-(5-phosphono)ribitylamino-4(3H)-pyrimidinone => 5-amino-6-(5-phosphoribitylamino)uracil + ammonium | cytoplasm | 3.5.4.-, 5.4.99.28 | YALI1_F16069g | -
R12: 2,5-diamino-6-ribosylamino-4(3H)-pyrimidinone 5'-phosphate reductase (NADPH) | H+_p+1 + 2,5-diamino-4-hydroxy-6-(5-phosphoribosylamino)pyrimidine + NADPH => 2,5-diamino-6-(5-phosphono)ribitylamino-4(3H)-pyrimidinone + NADP(+)_C21H28N7O17P3 | cytoplasm | 1.1.1.302 | YALI1_D08339g | -
R698: riboflavin kinase | ATP + riboflavin => ADP + FMN | mitochondria | 2.7.1.26 | COBRAProtein603 | -
R1125: FMN adenylyltransferase | ATP + FMN => diphosphate + FAD | mitochondria | 2.7.7.2 | - | -

Genes: YALI1_F16069g, YALI1_D08339g, YALI1_B12042g, YALI1_C09285g, YALI1_A12688g, COBRAProtein92, YALI1_E38701g, COBRAProtein94, YALI1_F30289g, YALI1_F33143g, YALI1_D33889g, YALI1_E02885g, COBRAProtein603, YALI1_A12284g, YALI1_C01520g